Model Exported from COBRA Toolbox (hongzhonglu/yeast_GEM_multi_omics_analysis): Propanoate metabolism
Organism: Saccharomyces cerevisiae S288C
3 reactions and 2 genes.

reaction | equation | compartment | EC | gene rule | PMID
r_0117: aconitase | 2-methylcitrate ⇌ (2S,3R)-3-hydroxybutane-1,2,3-tricarboxylic acid | cytoplasm | - | PDH1 | -
r_0734: methylisocitrate lyase | (2S,3R)-3-hydroxybutane-1,2,3-tricarboxylic acid → pyruvate + succinate | cytoplasm | - | ICL2 | -
r_1936: methylglyoxal synthase | dihydroxyacetone phosphate → methylglyoxal + phosphate | cytoplasm | - | - | -